# Cardiolipin Biosynthesis CL(15:1(9Z)/16:1(11Z)/16:1(11Z)/23:1(9Z)) (PW012344)

Organism: Saccharomyces cerevisiae S288C
Source: YMDB

## Proteins
Probable 1-acyl-sn-glycerol-3-phosphate acyltransferase (SLC1, YDL052C, P33333); Glycerol-3-phosphate O-acyltransferase 1 (GPT1, YBL011W, P32784); Glycerol-3-phosphate O-acyltransferase 2 (GPT2, YKR067W, P36148); Lysophospholipid acyltransferase (ALE1, YOR175C, Q08548); CDP-diacylglycerol--glycerol-3-phosphate 3-phosphatidyltransferase (PGS1, YCL004W, P25578); Phosphatidate cytidylyltransferase (CDS1, YBR029C, P38221); Cardiolipin synthase (CRD1, YDL142C, Q07560); Lipase 5 (TGL5, YOR081C, Q12043); Lipase 4 (TGL4, YKR089C, P36165); Phosphatidylglycerophosphatase GEP4, mitochondrial (GEP4, YHR100C, P38812); Taz1p (N1NWI7); Cld1p (N1P9W4); Mitochondrial distribution and morphology protein 35 (MDM35, YKL053C-A, O60200); Mitochondrial distribution and morphology protein 10 (MDM10, YAL010C, P18409); Maintenance of mitochondrial morphology protein 1 (MMM1, YLL006W, P41800); Mitochondrial distribution and morphology protein 34 (MDM34, YGL219C, P53083); Phosphatidate cytidylyltransferase, mitochondrial (TAM41, YGR046W, P53230); Protein UPS1, mitochondrial (UPS1, YLR193C, Q05776); Lysophosphatidic acid:oleoyl-CoA acyltransferase 1 (LOA1, YPR139C, Q06508); Mitochondrial distribution and morphology protein 12 (MDM12, YOL009C, Q92328)

## Metabolites
Coenzyme A; Glycerol 3-phosphate; Pyrophosphate; LPA(16:0/0:0); Cytidine triphosphate; Palmityl-CoA; Dihydroxyacetone phosphate; Cytidine monophosphate; NADPH; NADP; hexadec-2-enoyl-CoA; palmitoyl-CoA; hydron; water; phosphate; PA(16:0/16:1(9Z)); CL(15:1(9Z)/16:1(11Z)/16:1(11Z)/23:1(9Z)); 1-MLCL(0:0/16:0/16:0/16:0); 2-MLCL(16:0/16:0/16:0/0:0); CDP-DG(15:1(9Z)/16:1(11Z)); CDP-DG(16:1(11Z)/23:1(9Z)); PA(15:1(9Z)/16:1(11Z)); PGP(15:1(9Z)/16:1(11Z)); PG(15:1(9Z)/16:1(11Z)); Glycerone phosphate

## Reactions of these enzymes among the pathway's metabolites
1. PA(15:1(9Z)/16:1(11Z)) + Hydrogen Ion + Cytidine triphosphate => Pyrophosphate + CDP-DG(15:1(9Z)/16:1(11Z)); enzyme: Phosphatidate cytidylyltransferase (CDS1), Phosphatidate cytidylyltransferase, mitochondrial (TAM41)
2. CDP-DG(15:1(9Z)/16:1(11Z)) + Glycerol 3-phosphate => PGP(15:1(9Z)/16:1(11Z)) + Hydrogen Ion + Cytidine monophosphate; enzyme: CDP-diacylglycerol--glycerol-3-phosphate 3-phosphatidyltransferase (PGS1)
3. PGP(15:1(9Z)/16:1(11Z)) + Water => Phosphate + PG(15:1(9Z)/16:1(11Z)); enzyme: Phosphatidylglycerophosphatase GEP4, mitochondrial (GEP4)
4. PG(15:1(9Z)/16:1(11Z)) + CDP-DG(16:1(11Z)/23:1(9Z)) => Cytidine monophosphate + Hydrogen Ion + CL(15:1(9Z)/16:1(11Z)/16:1(11Z)/23:1(9Z)); enzyme: Cardiolipin synthase (CRD1)
5. CL(15:1(9Z)/16:1(11Z)/16:1(11Z)/23:1(9Z)) => 1-MLCL(0:0/16:0/16:0/16:0); enzyme: Cld1p (N1P9W4)
6. 2-MLCL(16:0/16:0/16:0/0:0) => CL(15:1(9Z)/16:1(11Z)/16:1(11Z)/23:1(9Z)); enzyme: Taz1p (N1NWI7)